Pathway: Metabolic pathways - Salinispora arenicola (part 4 of 9)
KEGG pathway saq01100
Organism: Salinispora arenicola (Prokaryotes > Bacteria > Actinomycetota > Salinispora)
The steps and any description are KEGG's general ones. This genome's genes are matched to them by orthology.

[Heme biosynthesis, plants and bacteria, glutamate => heme (module M00121, partly present)]
(7) Uroporphyrinogen III <=> Coproporphyrinogen III. Reaction R03197 (Sare_1474), as in step 6 of module M00926.
(8) Coproporphyrinogen III <=> Protoporphyrinogen IX. Reaction R03220 or R06895. No gene is listed for this step.
(9) Protoporphyrinogen IX <=> Protoporphyrin. Protoporphyrinogen IX + 3 Oxygen <=> Protoporphyrin + 3 Hydrogen peroxide (R03222, EC 1.3.3.4). Catalysed by protoporphyrinogen/coproporphyrinogen III oxidase: Sare_1475.
(10) Protoporphyrin <=> Heme. Protoporphyrin + Fe2+ <=> Heme + 2 H+ (R00310, EC 4.98.1.1). Catalysed by protoporphyrin/coproporphyrin ferrochelatase: Sare_3249.

[Leucine degradation, leucine => acetoacetate + acetyl-CoA (module M00036, partly present)]
(1) L-Leucine <=> 4-Methyl-2-oxopentanoate. L-Leucine + 2-Oxoglutarate <=> 4-Methyl-2-oxopentanoate + L-Glutamate (R01090, EC 2.6.1.42). Catalysed by branched-chain amino acid aminotransferase: Sare_1130.
(2) 4-Methyl-2-oxopentanoate + Enzyme N6-(lipoyl)lysine => [Dihydrolipoyllysine-residue (2-methylpropanoyl)transferase] S-(3-methylbutanoyl)dihydrolipoyllysine. 4-Methyl-2-oxopentanoate + Thiamin diphosphate <=> 3-Methyl-1-hydroxybutyl-ThPP + CO2 (R07601, EC 1.2.4.4). Catalysed by 2-oxoisovalerate dehydrogenase E1 component subunit alpha: Sare_0109, Sare_2238; 2-oxoisovalerate dehydrogenase E1 component subunit beta: Sare_0108, Sare_2239; 2-oxoisovalerate dehydrogenase E1 component: Sare_3610. Then: 3-Methyl-1-hydroxybutyl-ThPP + Enzyme N6-(lipoyl)lysine <=> [Dihydrolipoyllysine-residue (2-methylpropanoyl)transferase] S-(3-methylbutanoyl)dihydrolipoyllysine + Thiamin diphosphate (R07602, EC 1.2.4.4). Catalysed by 2-oxoisovalerate dehydrogenase E1 component subunit alpha: Sare_0109, Sare_2238; 2-oxoisovalerate dehydrogenase E1 component subunit beta: Sare_0108, Sare_2239; 2-oxoisovalerate dehydrogenase E1 component: Sare_3610.
(3) [Dihydrolipoyllysine-residue (2-methylpropanoyl)transferase] S-(3-methylbutanoyl)dihydrolipoyllysine <=> 3-Methylbutanoyl-CoA + Enzyme N6-(dihydrolipoyl)lysine. 3-Methylbutanoyl-CoA + Enzyme N6-(dihydrolipoyl)lysine <=> CoA + [Dihydrolipoyllysine-residue (2-methylpropanoyl)transferase] S-(3-methylbutanoyl)dihydrolipoyllysine (R04097, EC 2.3.1.168). Catalysed by 2-oxoisovalerate dehydrogenase E2 component (dihydrolipoyl transacylase): Sare_0107, Sare_2240.
(4) Enzyme N6-(dihydrolipoyl)lysine <=> Enzyme N6-(lipoyl)lysine. Reaction R07618 (Sare_3551), as in step 6 of module M00009.
(5) From the product of step 3: 3-Methylbutanoyl-CoA <=> 3-Methylcrotonyl-CoA. 3-Methylbutanoyl-CoA + FAD <=> 3-Methylcrotonyl-CoA + FADH2 (R04095, EC 1.3.8.7). Catalysed by acyl-CoA dehydrogenase: Sare_0490, Sare_1049, Sare_1511, Sare_3056, Sare_4766.
(6) 3-Methylcrotonyl-CoA <=> 3-Methylglutaconyl-CoA. Reaction R04138. No gene is listed for this step.
(7) 3-Methylglutaconyl-CoA <=> (S)-3-Hydroxy-3-methylglutaryl-CoA. (S)-3-Hydroxy-3-methylglutaryl-CoA <=> 3-Methylglutaconyl-CoA + H2O (R02085, EC 4.2.1.18). Catalysed by methylglutaconyl-CoA hydratase: Sare_3839.
(8) (S)-3-Hydroxy-3-methylglutaryl-CoA <=> Acetoacetate. (S)-3-Hydroxy-3-methylglutaryl-CoA <=> Acetyl-CoA + Acetoacetate (R01360, EC 4.1.3.4). Catalysed by hydroxymethylglutaryl-CoA lyase: Sare_0032.

[Methionine biosynthesis, aspartate => homoserine => methionine (module M00017, partly present)]
(1) L-Aspartate <=> 4-Phospho-L-aspartate. Reaction R00480 (Sare_0265), as in step 1 of module M00016.
(2) 4-Phospho-L-aspartate <=> L-Aspartate 4-semialdehyde. Reaction R02291 (Sare_0266, Sare_3946), as in step 2 of module M00016.
(3) L-Aspartate 4-semialdehyde <=> L-Homoserine. Reaction R01773 (Sare_4033), as in step 3 of module M00018. Alternatively: Reaction R01775 (Sare_4033), as in step 3 of module M00018.
(4) L-Homoserine <=> O-Succinyl-L-homoserine. Reaction R01777. No gene is listed for this step.
(5) O-Succinyl-L-homoserine <=> L-Cystathionine. O-Succinyl-L-homoserine + L-Cysteine <=> L-Cystathionine + Succinate (R03260, EC 2.5.1.48). Catalysed by cystathionine gamma-synthase: Sare_0863.
(6) From the product of step 3: L-Homoserine <=> O-Phospho-L-homoserine. Reaction R01771 (Sare_4029, Sare_2990), as in step 4 of module M00018.
(7) O-Phospho-L-homoserine <=> L-Cystathionine. Reaction R13363. No gene is listed for this step.
(8) L-Cystathionine <=> L-Homocysteine. L-Cystathionine + H2O <=> L-Homocysteine + Ammonia + Pyruvate (R01286, EC 4.4.1.13). Catalysed by cysteine-S-conjugate beta-lyase: Sare_2784.
(9) L-Homocysteine <=> L-Methionine. 5-Methyltetrahydrofolate + L-Homocysteine <=> Tetrahydrofolate + L-Methionine (R00946, EC 2.1.1.13). Catalysed by 5-methyltetrahydrofolate--homocysteine methyltransferase: Sare_2325.

[Methylaspartate cycle (module M00740, partly present)]
(1) Oxaloacetate + Acetyl-CoA <=> Citrate. Reaction R00351 (Sare_0511, Sare_2284), as in step 1 of module M00009.
(2) Citrate <=> cis-Aconitate. Reaction R01325 (Sare_3289), as in step 2 of module M00009.
(3) cis-Aconitate <=> Isocitrate. Reaction R01900 (Sare_3289), as in step 2 of module M00009.
(4) Isocitrate <=> Oxalosuccinate. Reaction R01899 (Sare_4173), as in step 3 of module M00009.
(5) Oxalosuccinate <=> 2-Oxoglutarate. Reaction R00268 (Sare_4173), as in step 3 of module M00009.
(6) 2-Oxoglutarate <=> L-Glutamate. L-Glutamate + NADP+ + H2O <=> 2-Oxoglutarate + Ammonia + NADPH + H+ (R00248, EC 1.4.1.13, 1.4.1.3). Catalysed by glutamate dehydrogenase (NAD(P)+): Sare_2957; glutamate synthase (NADPH) large chain: Sare_3392; glutamate synthase (NADPH) small chain: Sare_3391.
(7) L-Glutamate <=> L-threo-3-Methylaspartate. L-threo-3-Methylaspartate <=> L-Glutamate (R00262, EC 5.4.99.1). Catalysed by methylaspartate mutase sigma subunit: Sare_2951; methylaspartate mutase epsilon subunit: Sare_2952.
(8) L-threo-3-Methylaspartate <=> Mesaconate. Reaction R03696. No gene is listed for this step.
(9) Mesaconate <=> 2-Methylfumaryl-CoA. Reaction R10904. No gene is listed for this step.
(10) 2-Methylfumaryl-CoA <=> L-erythro-3-Methylmalyl-CoA. Reaction R05076. No gene is listed for this step.
(11) L-erythro-3-Methylmalyl-CoA <=> Glyoxylate. Reaction R00934. No gene is listed for this step.
(12) Glyoxylate + Acetyl-CoA <=> L-Malyl-CoA. Reaction R00473. No gene is listed for this step.
(13) L-Malyl-CoA <=> (S)-Malate. Reaction R10612. No gene is listed for this step.
(14) (S)-Malate <=> Oxaloacetate. Reaction R00342 (Sare_4174), as in step 10 of module M00009.

[Cobalamin biosynthesis, aerobic, uroporphyrinogen III => precorrin 2 => cobyrinate a,c-diamide (module M00925, partly present)]
(1) Uroporphyrinogen III <=> Precorrin 2. Reaction R03194 (Sare_3920, Sare_0428), as in step 6 of module M00846.
(2) Precorrin 2 <=> Precorrin 3A. S-Adenosyl-L-methionine + Precorrin 2 <=> S-Adenosyl-L-homocysteine + Precorrin 3A + H+ (R03948, EC 2.1.1.130). Catalysed by precorrin-2/cobalt-factor-2 C20-methyltransferase: Sare_2706.
(3) Precorrin 3A <=> Precorrin 3B. Reaction R05217. No gene is listed for this step.
(4) Precorrin 3B <=> Precorrin 4. S-Adenosyl-L-methionine + Precorrin 3B <=> S-Adenosyl-L-homocysteine + Precorrin 4 (R05180, EC 2.1.1.131). Catalysed by cobalt-precorrin 5A hydrolase / cobalt-factor III methyltransferase / precorrin-3B C17-methyltransferase: Sare_2702.
(5) Precorrin 4 <=> Precorrin 5. S-Adenosyl-L-methionine + Precorrin 4 <=> S-Adenosyl-L-homocysteine + Precorrin 5 (R05181, EC 2.1.1.133). Catalysed by precorrin-4/cobalt-precorrin-4 C11-methyltransferase: Sare_2705.
(6) Precorrin 5 <=> Precorrin 6X. Reaction R05219. No gene is listed for this step.
(7) Precorrin 6X <=> Precorrin 6Y. Reaction R05150. No gene is listed for this step.
(8) Precorrin 6Y <=> Precorrin 8X. 2 S-Adenosyl-L-methionine + Precorrin 6Y <=> 2 S-Adenosyl-L-homocysteine + Precorrin 8X + CO2 (R05149, EC 2.1.1.132). Catalysed by precorrin-6B C5,15-methyltransferase / cobalt-precorrin-6B C5,C15-methyltransferase: Sare_2703.
(9) Precorrin 8X <=> Hydrogenobyrinate (R05177, EC 5.4.99.61). Catalysed by precorrin-8X/cobalt-precorrin-8 methylmutase: Sare_2700.
(10) Hydrogenobyrinate <=> Hydrogenobyrinate a,c diamide. Hydrogenobyrinate + 2 L-Glutamine + 2 ATP + 2 H2O <=> Hydrogenobyrinate a,c diamide + 2 Orthophosphate + 2 L-Glutamate + 2 ADP (R05224, EC 6.3.5.9). Catalysed by cobyrinic acid a,c-diamide synthase: Sare_2707.
(11) Hydrogenobyrinate a,c diamide <=> Cob(II)yrinate a,c diamide. Hydrogenobyrinate a,c diamide + Cobalt ion + ATP + H2O <=> Cob(II)yrinate a,c diamide + Orthophosphate + ADP + H+ (R05227, EC 6.6.1.2). Catalysed by cobaltochelatase CobN: Sare_2710.

[Cobalamin biosynthesis, cobyrinate a,c-diamide => cobalamin (module M00122, partly present)]
(1) Cob(II)yrinate a,c diamide <=> Adenosyl cobyrinate a,c diamide. 2 ATP + 2 Cob(II)yrinate a,c diamide + [Reduced NADPH---hemoprotein reductase] <=> 2 Triphosphate + 2 Adenosyl cobyrinate a,c diamide + [Oxidized NADPH---hemoprotein reductase] (R12184, EC 2.5.1.17). Catalysed by cob(I)alamin adenosyltransferase: Sare_4008; cob(I)alamin adenosyltransferase: Sare_2708.
(2) Adenosyl cobyrinate a,c diamide <=> Adenosyl cobyrinate hexaamide. Adenosyl cobyrinate a,c diamide + 4 L-Glutamine + 4 ATP + 4 H2O <=> Adenosyl cobyrinate hexaamide + 4 L-Glutamate + 4 Orthophosphate + 4 ADP (R05225, EC 6.3.5.10). Catalysed by adenosylcobyric acid synthase: Sare_3928.
(3) Adenosyl cobyrinate hexaamide <=> Adenosyl cobinamide. ATP + Adenosyl cobyrinate hexaamide + (R)-1-Aminopropan-2-ol <=> ADP + Orthophosphate + Adenosyl cobinamide (R07302, EC 6.3.1.10). Catalysed by adenosylcobinamide-phosphate synthase: Sare_3929.
(4) Adenosyl cobinamide <=> Adenosyl cobinamide phosphate. Reaction R05221 or R06558. No gene is listed for this step.
* Alternative to steps 3-4: Adenosyl cobyrinate hexaamide <=> Adenosyl cobinamide phosphate. Adenosyl cobyrinate hexaamide + D-1-Aminopropan-2-ol O-phosphate + ATP <=> Adenosyl cobinamide phosphate + ADP + Orthophosphate (R06529, EC 6.3.1.10). Catalysed by adenosylcobinamide-phosphate synthase: Sare_3929.
(5) Adenosyl cobinamide phosphate <=> Adenosine-GDP-cobinamide. Reaction R05222. No gene is listed for this step.
(6) New starting compound: Dimethylbenzimidazole <=> N1-(5-Phospho-alpha-D-ribosyl)-5,6-dimethylbenzimidazole. Nicotinate D-ribonucleotide + Dimethylbenzimidazole <=> Nicotinate + N1-(5-Phospho-alpha-D-ribosyl)-5,6-dimethylbenzimidazole + H+ (R04148, EC 2.4.2.21). Catalysed by nicotinate-nucleotide--dimethylbenzimidazole phosphoribosyltransferase: Sare_3545, Sare_3921.
(7) N1-(5-Phospho-alpha-D-ribosyl)-5,6-dimethylbenzimidazole <=> alpha-Ribazole. N1-(5-Phospho-alpha-D-ribosyl)-5,6-dimethylbenzimidazole + H2O <=> alpha-Ribazole + Orthophosphate (R04594, EC 3.1.3.73). Catalysed by ribonuclease H / adenosylcobalamin/alpha-ribazole phosphatase: Sare_3595.
(8) Adenosine-GDP-cobinamide + alpha-Ribazole <=> Cobamide coenzyme. Cobamide coenzyme + GMP <=> Adenosine-GDP-cobinamide + alpha-Ribazole (R05223, EC 2.7.8.26). Catalysed by adenosylcobinamide-GDP ribazoletransferase: Sare_3546.

[NAD biosynthesis, tryptophan => quinolinate => NAD (module M00912, partly present)]
(1) L-Tryptophan <=> L-Formylkynurenine. L-Tryptophan + Oxygen <=> L-Formylkynurenine (R00678, EC 1.13.11.11). Catalysed by tryptophan 2,3-dioxygenase: Sare_0539, Sare_3906.
(2) L-Formylkynurenine <=> L-Kynurenine. Reaction R01959. No gene is listed for this step.
(3) L-Kynurenine <=> 3-Hydroxy-L-kynurenine. L-Kynurenine + Oxygen + NADPH + H+ <=> 3-Hydroxy-L-kynurenine + NADP+ + H2O (R01960, EC 1.14.13.9). Catalysed by kynurenine 3-monooxygenase: Sare_3904, Sare_4893.
(4) 3-Hydroxy-L-kynurenine <=> 3-Hydroxyanthranilate. 3-Hydroxy-L-kynurenine + H2O <=> 3-Hydroxyanthranilate + L-Alanine (R02668, EC 3.7.1.3). Catalysed by kynureninase: Sare_3905.
(5) 3-Hydroxyanthranilate <=> 2-Amino-3-carboxymuconate semialdehyde. 3-Hydroxyanthranilate + Oxygen <=> 2-Amino-3-carboxymuconate semialdehyde (R02665, EC 1.13.11.6). Catalysed by 3-hydroxyanthranilate 3,4-dioxygenase: Sare_3897.
(6) 2-Amino-3-carboxymuconate semialdehyde <=> Quinolinate. Quinolinate + H2O <=> 2-Amino-3-carboxymuconate semialdehyde (R04293). Non-enzymatic.
(7) Quinolinate <=> Nicotinate D-ribonucleotide. Reaction R03348 (Sare_4714), as in step 3 of module M00115.
(8) Nicotinate D-ribonucleotide <=> Deamino-NAD+. Reaction R03005 (Sare_3854), as in step 4 of module M00115.
(9) Deamino-NAD+ <=> NAD+. Reaction R00257 (Sare_3585), as in step 5 of module M00115.

[Shikimate pathway, phosphoenolpyruvate + erythrose-4P => chorismate (module M00022, partly present)]
(1) Phosphoenolpyruvate + D-Erythrose 4-phosphate <=> 2-Dehydro-3-deoxy-D-arabino-heptonate 7-phosphate. Phosphoenolpyruvate + D-Erythrose 4-phosphate + H2O <=> 2-Dehydro-3-deoxy-D-arabino-heptonate 7-phosphate + Orthophosphate (R01826, EC 2.5.1.54). Catalysed by 3-deoxy-7-phosphoheptulonate synthase: Sare_3483, Sare_3950.
(2) 2-Dehydro-3-deoxy-D-arabino-heptonate 7-phosphate <=> 3-Dehydroquinate. 2-Dehydro-3-deoxy-D-arabino-heptonate 7-phosphate <=> 3-Dehydroquinate + Orthophosphate (R03083, EC 4.2.3.4). Catalysed by 3-dehydroquinate synthase: Sare_1840.
(3) 3-Dehydroquinate <=> 3-Dehydroshikimate. 3-Dehydroquinate <=> 3-Dehydroshikimate + H2O (R03084, EC 4.2.1.10). Catalysed by 3-dehydroquinate dehydratase II: Sare_1841.
(4) 3-Dehydroshikimate <=> Shikimate. Reaction R02413. No gene is listed for this step.
(5) Shikimate <=> Shikimate 3-phosphate. ATP + Shikimate <=> ADP + Shikimate 3-phosphate (R02412, EC 2.7.1.71). Catalysed by shikimate kinase: Sare_1839.
(6) Shikimate 3-phosphate <=> 5-O-(1-Carboxyvinyl)-3-phosphoshikimate. Phosphoenolpyruvate + Shikimate 3-phosphate <=> Orthophosphate + 5-O-(1-Carboxyvinyl)-3-phosphoshikimate (R03460, EC 2.5.1.19). Catalysed by 3-phosphoshikimate 1-carboxyvinyltransferase: Sare_3212, Sare_4099.
(7) 5-O-(1-Carboxyvinyl)-3-phosphoshikimate <=> Chorismate. 5-O-(1-Carboxyvinyl)-3-phosphoshikimate <=> Chorismate + Orthophosphate (R01714, EC 4.2.3.5). Catalysed by chorismate synthase: Sare_1838.

[Tryptophan biosynthesis, chorismate => tryptophan (module M00023, partly present)]
(1) Chorismate <=> Anthranilate. Chorismate + Ammonia <=> Anthranilate + Pyruvate + H2O (R00985, EC 4.1.3.27). Catalysed by anthranilate synthase component I: Sare_3400. Alternatively: Chorismate + L-Glutamine <=> Anthranilate + Pyruvate + L-Glutamate (R00986, EC 4.1.3.27). Catalysed by anthranilate synthase component I: Sare_3400.
(2) Anthranilate <=> N-(5-Phospho-D-ribosyl)anthranilate. N-(5-Phospho-D-ribosyl)anthranilate + Diphosphate <=> Anthranilate + 5-Phospho-alpha-D-ribose 1-diphosphate (R01073, EC 2.4.2.18). Catalysed by anthranilate phosphoribosyltransferase: Sare_3530.
(3) N-(5-Phospho-D-ribosyl)anthranilate <=> 1-(2-Carboxyphenylamino)-1-deoxy-D-ribulose 5-phosphate (R03509, EC 5.3.1.24). Catalysed by phosphoribosyl isomerase A: Sare_3416.
(4) 1-(2-Carboxyphenylamino)-1-deoxy-D-ribulose 5-phosphate <=> Indoleglycerol phosphate. 1-(2-Carboxyphenylamino)-1-deoxy-D-ribulose 5-phosphate <=> Indoleglycerol phosphate + CO2 + H2O (R03508, EC 4.1.1.48). Catalysed by indole-3-glycerol phosphate synthase: Sare_3397.
(5) Indoleglycerol phosphate <=> L-Tryptophan. L-Serine + Indoleglycerol phosphate <=> L-Tryptophan + D-Glyceraldehyde 3-phosphate + H2O (R02722, EC 4.2.1.20). Catalysed by tryptophan synthase alpha chain: Sare_3395; tryptophan synthase beta chain: Sare_3396; tryptophan synthase beta chain: Sare_3061.

[De novo pyrimidine biosynthesis, glutamine (+ PRPP) => UMP (module M00051, partly present)]
(1) L-Glutamine <=> Carbamoyl phosphate. Reaction R00575 (Sare_1849, Sare_1848), as in step 2 of module M00978.
(2) Carbamoyl phosphate <=> N-Carbamoyl-L-aspartate. Carbamoyl phosphate + L-Aspartate <=> Orthophosphate + N-Carbamoyl-L-aspartate (R01397, EC 2.1.3.2). Catalysed by aspartate carbamoyltransferase catalytic subunit: Sare_1846.
(3) N-Carbamoyl-L-aspartate <=> (S)-Dihydroorotate. (S)-Dihydroorotate + H2O <=> N-Carbamoyl-L-aspartate (R01993, EC 3.5.2.3). Catalysed by dihydroorotase: Sare_1847.
(4) (S)-Dihydroorotate <=> Orotate. (S)-Dihydroorotate + Quinone <=> Orotate + Hydroquinone (R01868, EC 1.3.5.2). Catalysed by dihydroorotate dehydrogenase: Sare_1850.
(5) Orotate + 5-Phospho-alpha-D-ribose 1-diphosphate <=> Orotidine 5'-phosphate. Orotidine 5'-phosphate + Diphosphate <=> Orotate + 5-Phospho-alpha-D-ribose 1-diphosphate (R01870, EC 2.4.2.10). Catalysed by orotate phosphoribosyltransferase: Sare_0130.
(6) Orotidine 5'-phosphate <=> UMP. Orotidine 5'-phosphate <=> UMP + CO2 (R00965, EC 4.1.1.23). Catalysed by orotidine-5'-phosphate decarboxylase: Sare_1852.

[Tryptophan metabolism, tryptophan => kynurenine => 2-aminomuconate (module M00038, partly present)]
(1) L-Tryptophan <=> L-Formylkynurenine. Reaction R00678 (Sare_0539, Sare_3906), as in step 1 of module M00912.
(2) L-Formylkynurenine <=> L-Kynurenine. Reaction R01959. No gene is listed for this step.
(3) L-Kynurenine <=> 3-Hydroxy-L-kynurenine. Reaction R01960 (Sare_3904, Sare_4893), as in step 3 of module M00912.
(4) 3-Hydroxy-L-kynurenine <=> 3-Hydroxyanthranilate. Reaction R02668 (Sare_3905), as in step 4 of module M00912.
(5) 3-Hydroxyanthranilate <=> 2-Amino-3-carboxymuconate semialdehyde. Reaction R02665 (Sare_3897), as in step 5 of module M00912.
(6) 2-Amino-3-carboxymuconate semialdehyde <=> 2-Aminomuconate semialdehyde. 2-Amino-3-carboxymuconate semialdehyde <=> 2-Aminomuconate semialdehyde + CO2 (R04323, EC 4.1.1.45). Catalysed by aminocarboxymuconate-semialdehyde decarboxylase: Sare_3896.
(7) 2-Aminomuconate semialdehyde <=> 2-Aminomuconate. 2-Aminomuconate semialdehyde + NAD+ + H2O <=> 2-Aminomuconate + H+ + NADH (R03889, EC 1.2.1.32). Catalysed by aminomuconate-semialdehyde/2-hydroxymuconate-6-semialdehyde dehydrogenase: Sare_3903.

[F420 biosynthesis, archaea (module M00378, partly present)]
(1) 5-Amino-6-(1-D-ribitylamino)uracil <=> 5-Amino-5-(4-hydroxybenzyl)-6-(D-ribitylimino)-5,6-dihydrouracil. 5-Amino-6-(1-D-ribitylamino)uracil + L-Tyrosine + S-Adenosyl-L-methionine <=> 5-Amino-5-(4-hydroxybenzyl)-6-(D-ribitylimino)-5,6-dihydrouracil + Iminoglycine + L-Methionine + 5'-Deoxyadenosine (R12161, EC 2.5.1.147). Catalysed by FO synthase: Sare_0888.
(2) 5-Amino-5-(4-hydroxybenzyl)-6-(D-ribitylimino)-5,6-dihydrouracil <=> 7,8-Didemethyl-8-hydroxy-5-deazariboflavin. 5-Amino-5-(4-hydroxybenzyl)-6-(D-ribitylimino)-5,6-dihydrouracil + S-Adenosyl-L-methionine <=> 7,8-Didemethyl-8-hydroxy-5-deazariboflavin + Ammonia + L-Methionine + 5'-Deoxyadenosine (R12162, EC 4.3.1.32). Catalysed by FO synthase: Sare_0888.
(3) New starting compound: (2S)-2-Phospholactate <=> (2S)-Lactyl-2-diphospho-5'-guanosine. (2S)-2-Phospholactate + GTP <=> (2S)-Lactyl-2-diphospho-5'-guanosine + Diphosphate (R09397, EC 2.7.7.68). Catalysed by 2-phospho-L-lactate/phosphoenolpyruvate guanylyltransferase: Sare_1155.
(4) (2S)-Lactyl-2-diphospho-5'-guanosine + 7,8-Didemethyl-8-hydroxy-5-deazariboflavin <=> Coenzyme F420-0. 7,8-Didemethyl-8-hydroxy-5-deazariboflavin + (2S)-Lactyl-2-diphospho-5'-guanosine <=> Coenzyme F420-0 + GMP (R09398, EC 2.7.8.28). Catalysed by LPPG:FO 2-phospho-L-lactate transferase: Sare_0886.
(5) Coenzyme F420-0 <=> Coenzyme F420-1. Coenzyme F420-0 + GTP + L-Glutamate <=> Coenzyme F420-1 + GDP + Orthophosphate (R09399, EC 6.3.2.31). Catalysed by coenzyme F420-0:L-glutamate ligase / coenzyme F420-1:gamma-L-glutamate ligase: Sare_0885, Sare_2468.
(6) Coenzyme F420-1 <=> Coenzyme F420. Coenzyme F420-1 + GTP + L-Glutamate <=> Coenzyme F420 + GDP + Orthophosphate (R09400, EC 6.3.2.34). Catalysed by coenzyme F420-0:L-glutamate ligase / coenzyme F420-1:gamma-L-glutamate ligase: Sare_0885, Sare_2468.

[Phenylacetate degradation, phenylaxetate => acetyl-CoA/succinyl-CoA (module M00878, partly present)]
(1) Phenylacetic acid <=> Phenylacetyl-CoA. Reaction R02539. No gene is listed for this step.
(2) Phenylacetyl-CoA <=> 2-(1,2-Epoxy-1,2-dihydrophenyl)acetyl-CoA. Phenylacetyl-CoA + Oxygen + NADPH + H+ <=> 2-(1,2-Epoxy-1,2-dihydrophenyl)acetyl-CoA + H2O + NADP+ (R09838, EC 1.14.13.149). Catalysed by ring-1,2-phenylacetyl-CoA epoxidase subunit PaaA: Sare_4472; ring-1,2-phenylacetyl-CoA epoxidase subunit PaaB: Sare_4471; ring-1,2-phenylacetyl-CoA epoxidase subunit PaaC: Sare_4470; ring-1,2-phenylacetyl-CoA epoxidase subunit PaaD: Sare_4469; ring-1,2-phenylacetyl-CoA epoxidase subunit PaaE: Sare_4468.
(3) 2-(1,2-Epoxy-1,2-dihydrophenyl)acetyl-CoA <=> 2-Oxepin-2(3H)-ylideneacetyl-CoA (R09837, EC 5.3.3.18). Catalysed by 2-(1,2-epoxy-1,2-dihydrophenyl)acetyl-CoA isomerase: Sare_0654.
(4) 2-Oxepin-2(3H)-ylideneacetyl-CoA <=> 3-Oxo-5,6-dehydrosuberyl-CoA semialdehyde. Reaction R09836. No gene is listed for this step.
(5) 3-Oxo-5,6-dehydrosuberyl-CoA semialdehyde <=> 3-Oxo-5,6-dehydrosuberyl-CoA. Reaction R09820. No gene is listed for this step.
(6) 3-Oxo-5,6-dehydrosuberyl-CoA <=> 5-Carboxy-2-pentenoyl-CoA. 3-Oxo-5,6-dehydrosuberyl-CoA + CoA <=> 5-Carboxy-2-pentenoyl-CoA + Acetyl-CoA (R09839, EC 2.3.1.223). Catalysed by 2-(1,2-epoxy-1,2-dihydrophenyl)acetyl-CoA isomerase: Sare_0654.
(7) 5-Carboxy-2-pentenoyl-CoA <=> (3S)-3-Hydroxyadipyl-CoA. 5-Carboxy-2-pentenoyl-CoA + H2O <=> (3S)-3-Hydroxyadipyl-CoA (R06942, EC 4.2.1.17). Catalysed by enoyl-CoA hydratase: Sare_1099.
(8) (3S)-3-Hydroxyadipyl-CoA <=> 3-Oxoadipyl-CoA. (3S)-3-Hydroxyadipyl-CoA + NAD+ <=> 3-Oxoadipyl-CoA + NADH + H+ (R06941, EC 1.1.1.157). Catalysed by 3-hydroxybutyryl-CoA dehydrogenase: Sare_0172, Sare_4000, Sare_4006.
(9) 3-Oxoadipyl-CoA <=> Succinyl-CoA. Succinyl-CoA + Acetyl-CoA <=> CoA + 3-Oxoadipyl-CoA (R00829, EC 2.3.1.16). Catalysed by acetyl-CoA acyltransferase: Sare_2807, Sare_2812, Sare_1469, Sare_4992.

[Thiamine biosynthesis, prokaryotes, AIR (+ DXP/glycine) => TMP/TPP (module M00895, partly present)]
(1) Sulfur-carrier protein <=> Adenylyl-[sulfur-carrier protein]. Reaction R07459. No gene is listed for this step.
(2) Adenylyl-[sulfur-carrier protein] <=> Thiocarboxy-[sulfur-carrier protein]. Reaction R07461. No gene is listed for this step.
(3) New starting compound: Glycine <=> Iminoglycine. Glycine + Oxygen <=> Iminoglycine + Hydrogen peroxide (R07463, EC 1.4.3.19). Catalysed by glycine oxidase: Sare_3277, Sare_4279.
(4) 1-Deoxy-D-xylulose 5-phosphate + Iminoglycine + Thiocarboxy-[sulfur-carrier protein] <=> 2-[(2R,5Z)-2-Carboxy-4-methylthiazol-5(2H)-ylidene]ethyl phosphate. 1-Deoxy-D-xylulose 5-phosphate + Iminoglycine + Thiocarboxy-[sulfur-carrier protein] <=> 2-[(2R,5Z)-2-Carboxy-4-methylthiazol-5(2H)-ylidene]ethyl phosphate + Sulfur-carrier protein + 2 H2O (R10247, EC 2.8.1.10). Catalysed by thiazole synthase: Sare_4277.
(5) 2-[(2R,5Z)-2-Carboxy-4-methylthiazol-5(2H)-ylidene]ethyl phosphate <=> 2-(2-Carboxy-4-methylthiazol-5-yl)ethyl phosphate. Reaction R09977. No gene is listed for this step.
(6) New starting compound: Aminoimidazole ribotide <=> 4-Amino-2-methyl-5-(phosphooxymethyl)pyrimidine. Aminoimidazole ribotide + S-Adenosyl-L-methionine <=> 4-Amino-2-methyl-5-(phosphooxymethyl)pyrimidine + 5'-Deoxyadenosine + L-Methionine + Formate + CO (R03472, EC 4.1.99.17). Catalysed by phosphomethylpyrimidine synthase: Sare_4274.
(7) 4-Amino-2-methyl-5-(phosphooxymethyl)pyrimidine <=> 4-Amino-5-hydroxymethyl-2-methylpyrimidine diphosphate. ATP + 4-Amino-2-methyl-5-(phosphooxymethyl)pyrimidine <=> ADP + 4-Amino-5-hydroxymethyl-2-methylpyrimidine diphosphate (R04509, EC 2.7.4.7). Catalysed by hydroxymethylpyrimidine/phosphomethylpyrimidine kinase: Sare_4275.
(8) 4-Amino-5-hydroxymethyl-2-methylpyrimidine diphosphate + 2-(2-Carboxy-4-methylthiazol-5-yl)ethyl phosphate <=> Thiamin monophosphate. 4-Amino-5-hydroxymethyl-2-methylpyrimidine diphosphate + 2-(2-Carboxy-4-methylthiazol-5-yl)ethyl phosphate <=> Thiamin monophosphate + Diphosphate + CO2 (R10712, EC 2.5.1.3). Catalysed by thiamine-phosphate pyrophosphorylase: Sare_4276, Sare_4280.
(9) Thiamin monophosphate <=> Thiamin diphosphate. ATP + Thiamin monophosphate <=> ADP + Thiamin diphosphate (R00617, EC 2.7.4.16). Catalysed by thiamine-monophosphate kinase: Sare_1165.

[Ubiquinone biosynthesis, prokaryotes, chorismate (+ polyprenyl-PP) => ubiquinol (module M00117, partly present)]
(1) Chorismate <=> 4-Hydroxybenzoate. Reaction R01302. No gene is listed for this step.
(2) 4-Hydroxybenzoate + all-trans-Polyprenyl diphosphate <=> 4-Hydroxy-3-polyprenylbenzoate. all-trans-Polyprenyl diphosphate + 4-Hydroxybenzoate <=> 4-Hydroxy-3-polyprenylbenzoate + Diphosphate (R05000, EC 2.5.1.39). Catalysed by 4-hydroxybenzoate polyprenyltransferase: Sare_4513.
(3) 4-Hydroxy-3-polyprenylbenzoate <=> 2-Polyprenylphenol. 2-Polyprenylphenol + CO2 <=> 4-Hydroxy-3-polyprenylbenzoate (R04985, EC 4.1.1.98). Catalysed by 4-hydroxy-3-polyprenylbenzoate decarboxylase: Sare_4514; flavin prenyltransferase: Sare_4512.
(4) 2-Polyprenylphenol <=> 2-Polyprenyl-6-hydroxyphenol. Reaction R08768. No gene is listed for this step.
(5) 2-Polyprenyl-6-hydroxyphenol <=> 2-Polyprenyl-6-methoxyphenol. 2-Polyprenyl-6-hydroxyphenol + S-Adenosyl-L-methionine <=> 2-Polyprenyl-6-methoxyphenol + S-Adenosyl-L-homocysteine (R08769, EC 2.1.1.222). Catalysed by 2-polyprenyl-6-hydroxyphenyl methylase / 3-demethylubiquinone-9 3-methyltransferase: Sare_4696.
(6) 2-Polyprenyl-6-methoxyphenol <=> 2-Methoxy-6-all-trans-polyprenyl-1,4-benzoquinol. Reaction R12658. No gene is listed for this step.
(7) 2-Methoxy-6-all-trans-polyprenyl-1,4-benzoquinol <=> 5-Methoxy-2-methyl-3-(all-trans-polyprenyl)benzene-1,4-diol. S-Adenosyl-L-methionine + 2-Methoxy-6-all-trans-polyprenyl-1,4-benzoquinol <=> S-Adenosyl-L-homocysteine + 5-Methoxy-2-methyl-3-(all-trans-polyprenyl)benzene-1,4-diol (R09737, EC 2.1.1.201). Catalysed by demethylmenaquinone methyltransferase / 2-methoxy-6-polyprenyl-1,4-benzoquinol methylase: Sare_4465.
(8) 5-Methoxy-2-methyl-3-(all-trans-polyprenyl)benzene-1,4-diol <=> 3-Demethylubiquinol. Reaction R12067. No gene is listed for this step.
(9) 3-Demethylubiquinol <=> Ubiquinol. S-Adenosyl-L-methionine + 3-Demethylubiquinol <=> S-Adenosyl-L-homocysteine + Ubiquinol (R12657, EC 2.1.1.64). Catalysed by 2-polyprenyl-6-hydroxyphenyl methylase / 3-demethylubiquinone-9 3-methyltransferase: Sare_4696.

[Staurosporine biosynthesis, tryptophan => staurosporine (module M00805, partly present)]
(1) L-Tryptophan <=> IPA imine. L-Tryptophan + Oxygen <=> IPA imine + Hydrogen peroxide (R11119, EC 1.4.3.-). Catalysed by tryptophan oxidase StaO: Sare_2329.
(2) IPA imine <=> Chromopyrrolate. 2 IPA imine <=> Chromopyrrolate (R11120). Catalysed by chromopyrrolic acid synthase: Sare_2330.
(3) Chromopyrrolate <=> K-252c. Chromopyrrolate + 2 Oxygen + 2 NADH + 3 H+ <=> K-252c + 2 CO2 + 3 H2O + 2 NAD+ (R11121, EC 1.13.12.-). Catalysed by flavin-dependent monooxygenase StaC: Sare_2333; cytochrome P450 StaP: Sare_2331.
(4) K-252c <=> Holyrine A. K-252c + dTDP-L-ristosamine <=> Holyrine A + dTDP (R11122, EC 2.4.-.-). Catalysed by N-glycosyltransferase StaG: Sare_2328.
(5) Holyrine A <=> O-Demethyl-N-demethyl-staurosporine (R11123). Catalysed by cytochrome P450 StaN: Sare_2327.
(6) O-Demethyl-N-demethyl-staurosporine <=> 3'-Demethylstaurosporine. Reaction R11129. No gene is listed for this step.
(7) 3'-Demethylstaurosporine <=> Staurosporine. S-Adenosyl-L-methionine + 3'-Demethylstaurosporine <=> S-Adenosyl-L-homocysteine + Staurosporine (R05757, EC 2.1.1.139). Catalysed by O-methyltransferase StaMB: Sare_2332.

[Methylcitrate cycle (module M00982, partly present)]
(1) Oxaloacetate + Propanoyl-CoA <=> 2-Methylcitrate. Reaction R00931. No gene is listed for this step.
(2) 2-Methylcitrate <=> 2-Methyl-trans-aconitate. Reaction R11263. No gene is listed for this step.
(3) 2-Methyl-trans-aconitate <=> (Z)-But-2-ene-1,2,3-tricarboxylate. Reaction R11264. No gene is listed for this step.
* Alternative to steps 2-3: 2-Methylcitrate <=> (Z)-But-2-ene-1,2,3-tricarboxylate. 2-Methylcitrate <=> (Z)-But-2-ene-1,2,3-tricarboxylate + H2O (R04424, EC 4.2.1.79). Catalysed by 2-methylcitrate dehydratase: Sare_1027.
(4) (Z)-But-2-ene-1,2,3-tricarboxylate <=> (2S,3R)-3-Hydroxybutane-1,2,3-tricarboxylate. (2S,3R)-3-Hydroxybutane-1,2,3-tricarboxylate <=> (Z)-But-2-ene-1,2,3-tricarboxylate + H2O (R04425, EC 4.2.1.99). Catalysed by aconitate hydratase A / 2-methylisocitrate dehydratase: Sare_3289.
(5) (2S,3R)-3-Hydroxybutane-1,2,3-tricarboxylate <=> Succinate. Reaction R00409. No gene is listed for this step.
(6) Succinate <=> Fumarate. Reaction R02164 (Sare_1706, Sare_4150, Sare_1705, Sare_4151, Sare_1707), as in step 8 of module M00009.
(7) Fumarate <=> (S)-Malate. Reaction R01082 (Sare_4675, Sare_4674), as in step 9 of module M00009.
(8) (S)-Malate <=> Oxaloacetate. Reaction R00342 (Sare_4174), as in step 10 of module M00009.
